2576376.3 (emmamglass/PATHGENN): Pentose phosphate pathway
Organism: Streptococcus sp. 1643
15 reactions and 17 genes.
The model file names no subsystems; reactions are grouped by the subsystem or pathway that their identifiers have in BiGG, VMH, KEGG or MetaCyc, so a group may be only a fragment of its pathway.
The model names genes by KEGG entries, such as sor:SOR_0913. These are probably homologs, not this organism's own genes.

reaction | equation | compartment | EC | gene rule | PMID
6-phosphoglucose dehydrogenase | NADP + beta-D-Glucose 6-phosphate <=> NADPH + 6-phospho-D-glucono-1-5-lactone + H+ | cytosol | 1.1.1.49 | sor:SOR_0913 | -
6-Phosphogluconolactonase | H2O + 6-phospho-D-glucono-1-5-lactone <=> 6-Phospho-D-gluconate + H+ | cytosol | 3.1.1.31 | stv:V470_05225 | -
Phosphogluconate Dehydrogenase (Decarboxylating) | NADP + 6-Phospho-D-gluconate <=> NADPH + CO2 + D-Ribulose5-phosphate | cytosol | 1.1.1.351, 1.1.1.44 | snv:SPNINV200_03360 or snu:SPNA45_01674 | -
Erythrose-4-Phosphate Epimerase | D-Ribulose5-phosphate <=> D-Xylulose5-phosphate | cytosol | 5.1.3.1 | sor:SOR_0249 | -
Transketolase | alpha-D-Ribose 5-phosphate + D-Xylulose5-phosphate <=> Sedoheptulose7-phosphate + Glyceraldehyde3-phosphate | cytosol | 2.2.1.1 | apv:Apar_0129 or strn:SNAG_0251 | -
D-Fructose 6-phosphate:D-glyceraldehyde-3-phosphate glycolaldehyde transferase | D-Xylulose5-phosphate + D-Erythrose4-phosphate <=> Glyceraldehyde3-phosphate + 6-O-phosphonato-beta-D-fructofuranose | cytosol | 2.2.1.1 | apv:Apar_0129 or strn:SNAG_0251 | -
2-Deoxy-D-Ribose-5-Phosphate Acetaldehyde-Lyase (D-Glyceraldehyde-3-Phosphate-Forming) | deoxyribose-5-phosphate <=> Acetaldehyde + Glyceraldehyde3-phosphate | cytosol | 4.1.2.4 | stv:V470_03735 | -
D-Arabino-Hex-3-Ulose-6-Phosphate Isomerase | D-arabino-6-Phospho-hex-3-ulose <=> 6-O-phosphonato-beta-D-fructofuranose | cytosol | 5.3.1.27 | erb:A4V01_19470 | -
5-phosphoribose isomerase | ribose-5-phosphate <=> D-Ribulose5-phosphate | cytosol | 5.3.1.6 | sor:SOR_1189 | -
ATP:(R)-glycerate 2-phosphotransferase | Glycerate + ATP <=> ADP + H+ + 2-Phospho-D-glycerate | cytosol | 2.7.1.-, 2.7.1.165, 2.7.1.31 | stv:V470_04465 | -
Phosphoglucomutase | Ribose 1-phosphate <=> alpha-D-Ribose 5-phosphate | cytosol | 5.4.2.2, 5.4.2.7 | sgw:D7D53_03910 or salx:SALLE_v1c03860 or stv:V470_05565 | -
Ribokinase | D-Ribose + ATP <=> ADP + H+ + ribose-5-phosphate | cytosol | 2.7.1.15 | mbj:KQ51_01759 | -
5-phosphoribose pyrophosphorylase | ATP + ribose-5-phosphate <=> AMP + H+ + PRPP | cytosol | 2.7.6.1 | stv:V470_00155 or sor:SOR_0941 | -
2-Deoxy-D-ribose 1-phosphate 1,5-phosphomutase | deoxyribose-1-phosphate <=> deoxyribose-5-phosphate | cytosol | 5.4.2.7 | stv:V470_05565 | -
Deoxyribokinase | deoxyribose-5-phosphate + ADP + H+ <=> Thyminose + ATP | cytosol | 2.7.1.15 | mbj:KQ51_01759 | -

Genes: sor:SOR_0913, stv:V470_04465, sor:SOR_0249, apv:Apar_0129, strn:SNAG_0251, stv:V470_05225, erb:A4V01_19470, snv:SPNINV200_03360, snu:SPNA45_01674, sgw:D7D53_03910, salx:SALLE_v1c03860, stv:V470_05565, mbj:KQ51_01759, stv:V470_00155, sor:SOR_0941, stv:V470_03735, sor:SOR_1189